AGORA2 Enterococcus faecalis TX0043: Flavonoid, isoflavonoid, and polyphenol metabolism
Organism: Enterococcus faecalis TX0043
18 reactions and 20 genes.

1. S-Adenosyl-L-methionine:zymosterol C-methyltransferase
   S-Adenosyl-L-methionine + zymosterol <-> S-Adenosyl-L-homocysteine + Fecosterol + H+  (cytosol)
   Genes: WP_002357569.1 or HMPREF9503_RS10570

2. S-Adenosyl-L-methionine: Cycloartenol Methyltransferase
   S-Adenosyl-L-methionine + Cycloartenol <-> 24-Methylenecycloartanol + S-Adenosyl-L-homocysteine + H+  (cytosol)
   Genes: HMPREF9503_RS10570 or WP_002357569.1

3. S-Adenosyl-L-methionine:5,7,4-trihydroxyflavone 4-O-methyltransferase
   S-Adenosyl-L-methionine + Apigenin <-> Acacetin + S-Adenosyl-L-homocysteine + H+  (cytosol)
   Genes: WP_002391607.1 or HMPREF9503_RS08915

4. Deoxylimonate A-ring-lactonohydrolase
   Deoxylimonate + H2O <-> Deoxylimononic acid D-ring-lactone + H+  (cytosol)
   Genes: HMPREF9503_RS08585 or WP_002355392.1 or HMPREF9503_RS07120

5. hydroxycinnamoyl-CoA:anthocyanidin 3,5-diglucoside 5-O-glucoside-6-O-hydroxycinnamoyltransferase
   Caffeoyl-CoA + Pelargonidin 3,5-di-beta-D-glucoside <-> CoA + H+ + Pelargonidin 3-glucoside 5-caffeoylglucoside  (cytosol)
   Genes: HMPREF9503_RS14525

6. hydroxycinnamoyl-CoA:anthocyanidin 3,5-diglucoside 5-O-glucoside-6-O-hydroxycinnamoyltransferase
   Caffeoyl-CoA + Delphinidin 3,5-diglucoside <-> CoA + Delphinidin 3-glucoside 5-caffoyl-glucoside + H+  (cytosol)
   Genes: HMPREF9503_RS14525

7. hydroxycinnamoyl-CoA:anthocyanidin 3,5-diglucoside 5-O-glucoside-6-O-hydroxycinnamoyltransferase
   4-coumaroyl-CoA(4-) + Pelargonidin 3,5-di-beta-D-glucoside <-> Pelargonidin 3-O-beta-D-glucoside 5-O-(6-coumaroyl-beta-D-glucoside) + CoA  (cytosol)
   Genes: HMPREF9503_RS14525

8. hydroxycinnamoyl-CoA:anthocyanidin 3,5-diglucoside 5-O-glucoside-6-O-hydroxycinnamoyltransferase
   4-coumaroyl-CoA(4-) + Delphinidin 3,5-diglucoside <-> Delphinidin 3-O-beta-D-glucoside 5-O-(6-coumaroyl-beta-D-glucoside) + CoA  (cytosol)
   Genes: HMPREF9503_RS14525

9. hydroxycinnamoyl-CoA:anthocyanidin 3,5-diglucoside 5-O-glucoside-6-O-hydroxycinnamoyltransferase
   Caffeoyl-CoA + Cyanin <-> Cyanidin 3-glucoside 5-caffeoylglucoside + CoA + H+  (cytosol)
   Genes: HMPREF9503_RS14525

10. hydroxycinnamoyl-CoA:anthocyanidin 3,5-diglucoside 5-O-glucoside-6-O-hydroxycinnamoyltransferase
   4-coumaroyl-CoA(4-) + Cyanin <-> Cyanidin 3-O-beta-D-glucoside 5-O-(6-coumaroyl-beta-D-glucoside) + CoA  (cytosol)
   Genes: HMPREF9503_RS14525

11. (R)-mandelate:NAD+ 2-oxidoreductase
   NAD+ + (R)-Mandelate <-> Benzoylformate + H+ + NADH  (cytosol)
   Genes: HMPREF9503_RS03635 or WP_002381968.1

12. UDPglucose:cis-p-coumarate beta-D-glucosyltransferase
   cis-p-Coumarate + UDPglucose <-> 4-O-beta-D-Glucosyl-cis-p-coumarate + H+ + UDP  (cytosol)
   Genes: HMPREF9503_RS09300

13. (R)-(+)-Citronellal:NAD+ Oxidoreductase
   H2O + NAD+ + (R)-(+)-Citronellal <-> Citronellate + 2 H+ + NADH  (cytosol)
   Genes: HMPREF9503_RS03635 or WP_002381968.1

14. (S)-(-)-Citronellal:NAD+ Oxidoreductase
   H2O + NAD+ + (S)-3,7-Dimethyloct-6-enal <-> Citronellate + 2 H+ + NADH  (cytosol)
   Genes: HMPREF9503_RS03635 or WP_002381968.1

15. thiomorpholine-3-carboxylate:NADP+ 5,6-oxidoreductase
   NADP+ + Thiomorpholine 3-carboxylate <-> 3,4-Dehydrothiomorpholine-3-carboxylate + H+ + NADPH  (cytosol)
   Genes: WP_002357906.1 or WP_002357432.1

16. thiomorpholine-3-carboxylate:NAD+ 5,6-oxidoreductase
   NAD+ + Thiomorpholine 3-carboxylate <-> 3,4-Dehydrothiomorpholine-3-carboxylate + H+ + NADH  (cytosol)
   Genes: WP_002357432.1 or WP_002357906.1

17. violaxanthin-neoxanthin isomerase (epoxide-opening)
   Violaxanthin <-> Neoxanthin  (cytosol)
   Genes: HMPREF9503_RS03680 or WP_002381477.1 or WP_002381572.1 or WP_002334632.1 or WP_002355185.1 or WP_002359138.1 or HMPREF9503_RS08875

18. violaxanthin-neoxanthin isomerase (epoxide-opening)
   9-cis-Neoxanthin <-> 9-cis-Violaxanthin  (cytosol)
   Genes: HMPREF9503_RS03680 or WP_002381477.1 or WP_002355185.1 or WP_002359138.1 or HMPREF9503_RS08875 or WP_002334632.1 or WP_002381572.1